# Glycine, serine and threonine metabolism - Bordetella pertussis CS
KEGG pathway bpc00260
Organism: Bordetella pertussis CS (Prokaryotes > Bacteria > Betaproteobacteria > Bordetella)
The steps and any description are KEGG's general ones. This genome's genes are matched to them by orthology.
Class: Metabolism > Amino acid metabolism

Serine is derived from 3-phospho-D-glycerate, an intermediate of glycolysis, and glycine is derived from serine. Threonine is an essential amino acid, which animals cannot synthesize. In bacteria and plants, threonine is derived from aspartate.

## Threonine biosynthesis, aspartate => homoserine => threonine (module M00018, complete in this genome)
(1) L-Aspartate => 4-Phospho-L-aspartate. ATP + L-Aspartate <=> ADP + 4-Phospho-L-aspartate (R00480, EC 2.7.2.4). Catalysed by aspartate kinase: ask (BPTD_1885).
(2) 4-Phospho-L-aspartate => L-Aspartate 4-semialdehyde. L-Aspartate 4-semialdehyde + Orthophosphate + NADP+ <=> 4-Phospho-L-aspartate + NADPH + H+ (R02291, EC 1.2.1.11). Catalysed by aspartate-semialdehyde dehydrogenase: asd (BPTD_1467).
(3) L-Aspartate 4-semialdehyde <=> L-Homoserine. L-Homoserine + NAD+ <=> L-Aspartate 4-semialdehyde + NADH + H+ (R01773, EC 1.1.1.3). Catalysed by homoserine dehydrogenase: BPTD_2737. Alternatively: L-Homoserine + NADP+ <=> L-Aspartate 4-semialdehyde + NADPH + H+ (R01775, EC 1.1.1.3). Catalysed by homoserine dehydrogenase: BPTD_2737.
(4) L-Homoserine => O-Phospho-L-homoserine. ATP + L-Homoserine <=> ADP + O-Phospho-L-homoserine (R01771, EC 2.7.1.39). Catalysed by homoserine kinase type II: thrB (BPTD_1076).
(5) O-Phospho-L-homoserine => L-Threonine. O-Phospho-L-homoserine + H2O <=> L-Threonine + Orthophosphate (R01466, EC 4.2.3.1). Catalysed by threonine synthase: thrC (BPTD_2736).

## Serine biosynthesis, glycerate-3P => serine (module M00020, complete in this genome)
(1) 3-Phospho-D-glycerate <=> 3-Phosphonooxypyruvate. 3-Phospho-D-glycerate + NAD+ <=> 3-Phosphonooxypyruvate + NADH + H+ (R01513, EC 1.1.1.95). Catalysed by D-3-phosphoglycerate dehydrogenase / 2-oxoglutarate reductase: serA (BPTD_0152).
(2) 3-Phosphonooxypyruvate <=> O-Phospho-L-serine. O-Phospho-L-serine + 2-Oxoglutarate <=> 3-Phosphonooxypyruvate + L-Glutamate (R04173, EC 2.6.1.52). Catalysed by phosphoserine aminotransferase: serC (BPTD_0941).
(3) O-Phospho-L-serine => L-Serine. O-Phospho-L-serine + H2O <=> L-Serine + Orthophosphate (R00582, EC 3.1.3.3). Catalysed by phosphoserine phosphatase: serB (BPTD_0860).

## Glycine cleavage system (module M00621, complete in this genome)
(1) Glycine + Lipoylprotein <=> [Protein]-S8-aminomethyldihydrolipoyllysine + CO2 (R03425, EC 1.4.4.2). Catalysed by glycine cleavage system P protein (glycine dehydrogenase): gcvP (BPTD_0194).
(2) [Protein]-S8-aminomethyldihydrolipoyllysine + Tetrahydrofolate <=> Dihydrolipoylprotein + 5,10-Methylenetetrahydrofolate + Ammonia (R04125, EC 2.1.2.10). Catalysed by glycine cleavage system T protein (aminomethyltransferase): gcvT (BPTD_0192).
(3) Dihydrolipoylprotein => Lipoylprotein. Dihydrolipoylprotein + NAD+ <=> Lipoylprotein + NADH + H+ (R03815, EC 1.8.1.4). Catalysed by dihydrolipoyl dehydrogenase: lpdA (BPTD_0625), lpdA (BPTD_0990), odhL (BPTD_1119), BPTD_1707.
(4) From the substrate of step 2: Glycine + Tetrahydrofolate => Ammonia + 5,10-Methylenetetrahydrofolate. Glycine + Tetrahydrofolate + NAD+ <=> 5,10-Methylenetetrahydrofolate + Ammonia + CO2 + NADH + H+ (R01221, EC 1.4.1.27). Catalysed by glycine cleavage system P protein (glycine dehydrogenase): gcvP; dihydrolipoyl dehydrogenase: lpdA, odhL, BPTD_1707; glycine cleavage system T protein (aminomethyltransferase): gcvT; glycine cleavage system H protein: gcvH (BPTD_0193).

## Further reactions
* L-2,4-Diaminobutanoate => N(gamma)-Acetyldiaminobutyrate. L-2,4-Diaminobutanoate + Acetyl-CoA <=> N(gamma)-Acetyldiaminobutyrate + CoA (R06978, EC 2.3.1.178). Catalysed by L-2,4-diaminobutyric acid acetyltransferase: ectA (BPTD_2179).
* Glycine <=> L-Serine. 5,10-Methylenetetrahydrofolate + Glycine + H2O <=> Tetrahydrofolate + L-Serine (R00945, EC 2.1.2.1). Catalysed by glycine hydroxymethyltransferase: glyA (BPTD_2921).
* L-Serine => Pyruvate. L-Serine <=> Pyruvate + Ammonia (R00220, EC 4.3.1.17, 4.3.1.19). Catalysed by L-serine dehydratase: sdaA (BPTD_1248); threonine dehydratase: ilvA (BPTD_0137), tdcB (BPTD_0797).
* L-Threonine <=> Glycine. L-Threonine <=> Glycine + Acetaldehyde (R00751, EC 4.1.2.48). Catalysed by threonine aldolase: ltaE (BPTD_2364).
* Glycine <=> L-Allothreonine. L-Allothreonine <=> Glycine + Acetaldehyde (R06171, EC 4.1.2.48). Catalysed by threonine aldolase: ltaE.
* L-Threonine => 2-Oxobutanoate. L-Threonine <=> 2-Oxobutanoate + Ammonia (R00996, EC 4.3.1.19). Catalysed by threonine dehydratase: ilvA, tdcB.
* L-Serine => Phosphatidylserine. CDP-diacylglycerol + L-Serine <=> CMP + Phosphatidylserine (R01800, EC 2.7.8.8). Catalysed by CDP-diacylglycerol---serine O-phosphatidyltransferase: pssA (BPTD_0792).
* L-Serine => L-Tryptophan. L-Serine + Indoleglycerol phosphate <=> L-Tryptophan + D-Glyceraldehyde 3-phosphate + H2O (R02722, EC 4.2.1.20). Catalysed by tryptophan synthase alpha chain: trpA (BPTD_3537); tryptophan synthase beta chain: trpB (BPTD_3536).
* D-Glycerate <=> Hydroxypyruvate. D-Glycerate + NAD+ <=> Hydroxypyruvate + NADH + H+ (R01388, EC 1.1.1.81). Catalysed by glyoxylate/hydroxypyruvate reductase: BPTD_0249, BPTD_2263.
* D-Glycerate <=> Hydroxypyruvate. D-Glycerate + NADP+ <=> Hydroxypyruvate + NADPH + H+ (R01392, EC 1.1.1.79, 1.1.1.81). Catalysed by glyoxylate/hydroxypyruvate reductase: BPTD_0249, BPTD_2263.
* D-Glycerate => 2-Phospho-D-glycerate. D-Glycerate + ATP <=> 2-Phospho-D-glycerate + ADP (R08572, EC 2.7.1.165). Catalysed by glycerate 2-kinase: garK (BPTD_3289).
* 2-Phospho-D-glycerate <=> 3-Phospho-D-glycerate (R01518, EC 5.4.2.11). Catalysed by 2,3-bisphosphoglycerate-dependent phosphoglycerate mutase: gpmA (BPTD_0614); 2,3-bisphosphoglycerate-dependent phosphoglycerate mutase: gpmB (BPTD_1439).

## Compounds on the reference map, across all species
CO2; Ammonia; Pyruvate; Glycine; Glyoxylate; L-Aspartate; L-Serine; L-Tryptophan; L-Cysteine; Tetrahydrofolate; 2-Oxobutanoate; Choline; 5,10-Methylenetetrahydrofolate; Hydroxypyruvate; L-Threonine; 3-Phospho-D-glycerate; Sarcosine; D-Glycerate; L-Homoserine; Creatine; 5-Aminolevulinate; L-Aspartate 4-semialdehyde; Methylglyoxal; Betaine aldehyde; Guanidinoacetate; 2-Phospho-D-glycerate; Betaine; D-Serine; 1,3-Diaminopropane; O-Phospho-L-serine; N,N-Dimethylglycine; O-Phospho-L-homoserine; [Protein]-S8-aminomethyldihydrolipoyllysine; Aminoacetone; Lipoylprotein; L-Cystathionine; Phosphatidylserine; Dihydrolipoylprotein; 4-Phospho-L-aspartate; (R)-1-Aminopropan-2-ol; 3-Phosphonooxypyruvate; L-2,4-Diaminobutanoate; L-2-Amino-3-oxobutanoic acid; L-Allothreonine; Ectoine; N(gamma)-Acetyldiaminobutyrate; 5-Hydroxyectoine; N(alpha)-Acetyl-L-2,4-diaminobutyrate

## Modules complete in this genome
* Serine biosynthesis, glycerate-3P => serine (M00020)
* Threonine biosynthesis, aspartate => homoserine => threonine (M00018)
* Glycine cleavage system (M00621)

## Related pathways
* Glycolysis / Gluconeogenesis; Citrate cycle (TCA cycle); Purine metabolism; Alanine, aspartate and glutamate metabolism; Cysteine and methionine metabolism; Valine, leucine and isoleucine biosynthesis; Lysine biosynthesis; Arginine and proline metabolism; Cyanoamino acid metabolism; D-Amino acid metabolism; Glycerophospholipid metabolism; Pyruvate metabolism; Glyoxylate and dicarboxylate metabolism; Propanoate metabolism; Methane metabolism; Porphyrin metabolism; Sulfur metabolism
